Primary bile acid biosynthesis in Lactobacillus delbrueckii subsp. bulgaricus ND02
Subsystem of Lactobacillus delbrueckii subsp. bulgaricus ND02 (Tjmoutinho/Lactobacillus), a genome-scale metabolic model of Lactobacillus delbrueckii subsp. bulgaricus ND02. It holds 6 reactions and 4 genes.
The model file names no subsystems; reactions are grouped by the subsystem or pathway that their identifiers have in BiGG, VMH, KEGG or MetaCyc, so a group may be only a fragment of its pathway.

- H2O + Taurochenodeoxycholate ⇌ Taurine + Chenodiol in the cytosol. chenodeoxycholoyltaurine amidohydrolase (EC 3.5.1.24, 3.5.1.74), encoded by 767455_._3_._peg_._212 or 767455_._3_._peg_._404.
- H2O + Taurocholate ⇌ Taurine + Cholate in the cytosol. Taurocholate amidohydrolase (EC 3.5.1.24), encoded by 767455_._3_._peg_._212 or 767455_._3_._peg_._404.
- H2O + Glycocholate ⇌ Glycine + Cholate in the cytosol. Glycocholate amidohydrolase (EC 3.5.1.24), encoded by 767455_._3_._peg_._212 or 767455_._3_._peg_._404.
- H2O + Glycochenodeoxycholate ⇌ Glycine + Chenodiol in the cytosol. Glycochenodeoxycholate amidohydrolase (EC 3.5.1.24), encoded by 767455_._3_._peg_._212 or 767455_._3_._peg_._404.
- Propionyl-CoA + Choloyl-CoA ⇌ CoA + 3alpha,7alpha,12alpha-Trihydroxy-5beta-24-oxocholestanoyl-CoA in the cytosol. 3alpha,7alpha,12alpha-trihydroxy-5beta-cholanoyl-CoA:propanoyl-CoA C-acyltransferase (EC 2.3.1.176), encoded by 767455_._3_._peg_._1088 or 767455_._3_._peg_._1095.
- Propionyl-CoA + Chenodeoxycholoyl-CoA ⇌ CoA + 3alpha,7alpha-Dihydroxy-5beta-24-oxocholestanoyl-CoA in the cytosol. Propanoyl-CoA:acetyl-CoA C-acyltransferase (EC 2.3.1.176), encoded by 767455_._3_._peg_._1088 or 767455_._3_._peg_._1095.